One subsystem of Model Exported from COBRA Toolbox (emilpaulitz/PCM), a genome-scale metabolic model of Arabidopsis thaliana: 5 reactions and 6 genes.

- H2O, water + N-Acetylornithine → Acetate + L-Ornithine + H+, proton in the chloroplast. N2-acetyl-L-ornithine amidohydrolase (EC 3.5.1.14, 3.5.1.16), encoded by Potri.001G143200 or Potri.003G091100. Evidence and GPR from Uniprot or BRENDA
- alpha-Ketoglutarate, 2-Oxoglutarate + H+, proton + N-Acetylornithine ⇌ Glutamate + N-Acetyl-L-glutamate 5-semialdehyde in the chloroplast. N2-Acetyl-L-ornithine:2-oxoglutarate aminotransferase (EC 2.6.1.11), encoded by T459_00375.
- [FA0705] CoA 2:0 [Acetyl coenzyme A] + Glutamate + H+, proton ⇌ CoA + N-Acetyl-L-glutamate in the chloroplast. acetyl-CoA:L-glutamate N-acetyltransferase (EC 2.3.1.1), encoded by AT2G37500 or NAGS2 or NAGS1.
- Adenosine 5-triphosphate + H+, proton + N-Acetyl-L-glutamate ⇌ Adenosine 5-diphosphate + N-Acetyl-L-glutamate 5-phosphate in the chloroplast. ATP:N-acetyl-L-glutamate 5-phosphotransferase (EC 2.7.2.8), no gene assigned.
- NADP+ + Orthophosphate + H+, proton + N-Acetyl-L-glutamate 5-semialdehyde ⇌ NADPH + N-Acetyl-L-glutamate 5-phosphate in the chloroplast. N-acetyl-L-glutamate-5-semialdehyde:NADP+ 5-oxidoreductase (phosphrylating) (EC 1.2.1.38), no gene assigned.

Genes: T459_00375, AT2G37500, NAGS2, NAGS1, Potri.001G143200, Potri.003G091100

Subsystem: MetaCyc:L-ornithine biosynthesis I